One subsystem of Listeria grayi DSM 20601 (opencobra/cobratoolbox), a genome-scale metabolic model of Listeria grayi DSM 20601: 4 reactions and 4 genes.

1. Dimethylallyltranstransferase, EC 2.5.1.1
   Dimethylallyl diphosphate + Isopentenyl diphosphate → Geranyl diphosphate + Diphosphate  (cytosol)

2. Geranyltranstransferase, EC 2.5.1.10
   Geranyl diphosphate + Isopentenyl diphosphate → Farnesyl diphosphate + Diphosphate  (cytosol)

3. Farnesyltranstransferase, EC 2.5.1.29
   Farnesyl diphosphate + Isopentenyl diphosphate → 2-trans,6-trans,10-trans-geranylgeranyl diphosphate(3-) + Diphosphate  (cytosol)
   Genes: (525367.9.peg.1712 and 525367.9.peg.1714) or (525367.9.peg.1839 and 525367.9.peg.1840)

4. (R)-Mevalonate:NADP+ Oxidoreductase (Coa Acylating)
   CoA + (R)-mevalonate + 2 NADP+ ⇌ 2 H+ + Hydroxymethylglutaryl-CoA + 2 NADPH  (cytosol)

Genes: 525367.9.peg.1712, 525367.9.peg.1714, 525367.9.peg.1839, 525367.9.peg.1840

Subsystem: Cholesterol metabolism